Inositol phosphate metabolism in Kingella denitrificans isolate GC77
Subsystem of AGORA2 Kingella denitrificans isolate GC77, a genome-scale metabolic model of Kingella denitrificans isolate GC77, version 2.01. It holds 3 reactions and 2 genes.
Reactions are grouped by the subsystem they have in other AGORA2 strains.

reaction | equation | compartment | EC | gene rule | PMID
Myo-Inositol 1-Phosphatase | H2O + 1D-myo-inositol 1-phosphate(2-) => myo-inositol + phosphate | cytoplasm | 3.1.3.25 | CJZ77_RS04780 or CJZ77_RS09040 | -
Myo-Inositol 3-Phosphatase | H2O + 1D-myo-inositol 3-phosphate(2-) => myo-inositol + phosphate | cytoplasm | 3.1.3.25 | CJZ77_RS04780 or CJZ77_RS09040 | -
Myo-Inositol 4-Phosphatase | H2O + 1D-myo-inositol 4-phosphate(2-) => myo-inositol + phosphate | cytoplasm | 3.1.3.25 | CJZ77_RS04780 or CJZ77_RS09040 | -

Genes: CJZ77_RS04780, CJZ77_RS09040